leucine synthesis in Arabidopsis thaliana
Subsystem of ArabidopsisCoreModel (ankueken/network_reduction_by_balanced_complexes), a genome-scale metabolic model of Arabidopsis thaliana. It holds 7 reactions and 14 genes.

reaction | equation | compartment | EC | gene rule | PMID
2IPMS_h: 2-IPM synthase | H2O, water + Acetyl-Coenzyme A + 3-Methyl-2-oxobutanoate => H+, proton + Coenzyme A + 2-Isopropylmalate | chloroplast | 2.3.3.13 | 2* (MAML-4) or 4* (IMS1) | -
3IPMDA1_h: 3-IPM dehydratase | 2-Isopropylmalate => H2O, water + 2-Isopropylmaleate | chloroplast | 4.2.1.33 | (AT2G43090 or IPMI2 or IPMI1) and IIL1 | -
3IPMDA2_h: 3-IPM dehydratase | H2O, water + 2-Isopropylmaleate => 3-Isopropylmalate | chloroplast | 4.2.1.33 | (AT2G43090 or IPMI2 or IPMI1) and IIL1 | -
3IPMDH_h: 3-IPM dehydrogenase | Nicotinamide adenine dinucleotide + 3-Isopropylmalate => H+, proton + Nicotinamide adenine dinucleotide - reduced + 2-Isopropyl-3-oxosuccinate | chloroplast | 1.1.1.85 | IMD2 or IMD1 or IMD3 | -
IPODC_h: spontaneous | H+, proton + 2-Isopropyl-3-oxosuccinate => CO2, carbon dioxide + 4-Methyl-2-oxopentanoate | chloroplast | - | unknown gene | -
BAATA2_h_f: B.-chain-aa transaminase | Glutamate + 4-Methyl-2-oxopentanoate => alpha-Ketoglutarate, 2-Oxoglutarate + Leucine | chloroplast | 2.6.1.42 | BCAT3 or BCAT-2 or ATBCAT-5 | -
BAATA2_h_b: B.-chain-aa transaminase | alpha-Ketoglutarate, 2-Oxoglutarate + Leucine => Glutamate + 4-Methyl-2-oxopentanoate | chloroplast | 2.6.1.42 | BCAT3 or BCAT-2 or ATBCAT-5 | -